One subsystem of Genome-scale model of Yarrowia lipolytica W29 (yhong075-sketch/iyali26_gem), a genome-scale metabolic model of Yarrowia lipolytica: 9 reactions.

1. H2O transport, cytoplasm-mitochondrial membrane
   H2O [cytoplasm] <=> H2O [mitochondrial membrane]
   Rhea 29667, 29668; MetaNetX MNXR98641

2. carbon dioxide transport, cytoplasm-mitochondrial membrane
   carbon dioxide [cytoplasm] <=> carbon dioxide [mitochondrial membrane]
   Rhea 74891, 74892; MetaNetX MNXR96810

3. palmitoleoyl-CoA transport, cytoplasm-mitochondrial membrane
   palmitoleoyl-CoA [cytoplasm] <=> palmitoleoyl-CoA [mitochondrial membrane]

4. oleoyl-CoA transport, cytoplasm-mitochondrial membrane
   oleoyl-CoA [cytoplasm] <=> oleoyl-CoA [mitochondrial membrane]

5. palmitate transport, mitochondrial membrane-cytoplasm
   palmitate [mitochondrial membrane] <=> palmitate [cytoplasm]

6. stearate transport, mitochondrial membrane-cytoplasm
   stearate [mitochondrial membrane] <=> stearate [cytoplasm]

7. coenzyme A transport, mitochondrial membrane-cytoplasm
   coenzyme A [mitochondrial membrane] <=> coenzyme A [cytoplasm]
   MetaNetX MNXR96815

8. diglyceride transport, mitochondrial membrane-cytoplasm
   diglyceride [mitochondrial membrane] <=> diglyceride [cytoplasm]

9. linoleoyl-CoA transport, cytoplasm-mitochondrial membrane
   linoleoyl-CoA [cytoplasm] <=> linoleoyl-CoA [mitochondrial membrane]
   MetaNetX MNXR104598

Subsystem: Transport, mitochondrial membrane